# Cardiolipin Biosynthesis CL(i-12:0/a-13:0/i-22:0/i-15:0)[rac] (SMP0408513)

Organism: Mus musculus
Category: Metabolite Pathway / Metabolic

## Summary
Cardiolipin (CL) is an important component of the inner mitochondrial membrane where it constitutes about 20% of the total lipid composition. It is essential for the optimal function of numerous enzymes that are involved in mitochondrial energy metabolism (Wikipedia). Cardiolipin biosynthesis occurs mainly in the mitochondria, but there also exists an alternative synthesis route for CDP-diacylglycerol that takes place in the endoplasmic reticulum. This second route may supplement this pathway. All membrane-localized enzymes are coloured dark green in the image. First, dihydroxyacetone phosphate (or glycerone phosphate) from glycolysis is used by the cytosolic enzyme glycerol-3-phosphate dehydrogenase [NAD(+)] to synthesize sn-glycerol 3-phosphate. Second, the mitochondrial outer membrane enzyme glycerol-3-phosphate acyltransferase esterifies an acyl-group to the sn-1 position of sn-glycerol 3-phosphate to form 1-acyl-sn-glycerol 3-phosphate (lysophosphatidic acid or LPA). Third, the enzyme 1-acyl-sn-glycerol-3-phosphate acyltransferase converts LPA into phosphatidic acid (PA or 1,2-diacyl-sn-glycerol 3-phosphate) by esterifying an acyl-group to the sn-2 position of the glycerol backbone. PA is then transferred to the inner mitochondrial membrane to continue cardiolipin synthesis. Fourth, magnesium-dependent phosphatidate cytidylyltransferase catalyzes the conversion of PA into CDP-diacylglycerol. Fifth, CDP-diacylglycerol--glycerol-3-phosphate 3-phosphatidyltransferase synthesizes phosphatidylglycerophosphate (PGP). Sixth, phosphatidylglycerophosphatase and protein-tyrosine phosphatase dephosphorylates PGP to form phosphatidylglycerol (PG). Last, cardiolipin synthase catalyzes the synthesis of cardiolipin by transferring a phosphatidyl group from a second CDP-diacylglycerol to PG. It requires a divalent metal cation cofactor.

## References
PMID 3027100, PMID 3755721, PMID 3015943, PMID 1721057, PMID 16682971, PMID 16141072